Fatty acid elongation in Legionella longbeachae
Subsystem of 450.90 (emmamglass/PATHGENN), a genome-scale metabolic model of Legionella longbeachae. It holds 23 reactions and 12 genes.
The model file names no subsystems; reactions are grouped by the subsystem or pathway that their identifiers have in BiGG, VMH, KEGG or MetaCyc, so a group may be only a fragment of its pathway.
The model names genes by KEGG entries, such as dex:HWD60_13890. These are probably homologs, not this organism's own genes.

reaction | equation | compartment | EC | gene rule | PMID
(3S)-3-Hydroxyacyl-CoA hydro-lyase | (S)-3-Hydroxyacyl-CoA <-> trans-2-Enoyl-CoA + H2O | cytosol | 4.2.1.-, 4.2.1.134, 4.2.1.17 | dex:HWD60_13890 | -
(3R)-3-Hydroxyacyl-CoA:NADP+ oxidoreductase | (R)-3-Hydroxyacyl-CoA + NADP <-> 3-Oxoacyl-CoA + NADPH + H+ | cytosol | 1.1.1.330, 1.1.1.36 | llo:LLO_0419 or llo:LLO_p0045 or lpo:LPO_p0082 or llo:LLO_0418 | -
3-Hydroxyacyl-Coa Dehydrogenase (C12:0) | 3-Oxododecanoyl-CoA + NADH + H+ <-> NAD + (S)-3-Hydroxydodecanoyl-CoA | cytosol | 1.1.1.211, 1.1.1.35 | llo:LLO_1816 or llo:LLO_2331 | -
Enoyl-Coa Hydratase (C12:0) | (S)-3-Hydroxydodecanoyl-CoA <-> H2O + (2E)-Dodecenoyl-CoA | cytosol | 4.2.1.17, 4.2.1.74 | lsh:CAB17_08795 or dex:HWD60_13890 or llo:LLO_1816 | -
3-Hydroxyacyl-Coa Dehydrogenase (C14:0) | 3-Oxotetradecanoyl-CoA + NADH + H+ <-> NAD + (S)-3-Hydroxytetradecanoyl-CoA | cytosol | 1.1.1.211, 1.1.1.35 | llo:LLO_1816 or llo:LLO_2331 | -
Enoyl-Coa Hydratase (C14:0) | (S)-3-Hydroxytetradecanoyl-CoA <-> H2O + (2E)-Tetradecenoyl-CoA | cytosol | 4.2.1.17, 4.2.1.74 | lsh:CAB17_08795 or dex:HWD60_13890 or llo:LLO_1816 | -
Trans-Tetradec-2-Enoyl-Coa Reductase | NADPH + H+ + (2E)-Tetradecenoyl-CoA -> NADP + Myristoyl-CoA | cytosol | 1.3.1.38, 1.3.1.8 | - | -
3-ketoacyl-CoA thiolase | CoA + 3-Oxopalmitoyl-CoA <-> Acetyl-CoA + Myristoyl-CoA | cytosol | 2.3.1.155, 2.3.1.16 | llo:LLO_2330 | -
Acetyl-Coa C-Acyltransferase, Putative / 3-Ketoacyl-Coa Thiolase, Putative | Butyryl-CoA + Acetyl-CoA <-> 3-Oxohexanoyl-CoA + CoA | cytosol | 2.3.1.16, 2.3.1.9 | llo:LLO_1817 or llo:LLO_1078 or llo:LLO_2330 | -
3-Hydroxyacyl-Coa Dehydrogenase (C6:0) | NADH + H+ + 3-Oxohexanoyl-CoA <-> NAD + (S)-Hydroxyhexanoyl-CoA | cytosol | 1.1.1.211, 1.1.1.35 | llo:LLO_1816 or llo:LLO_2331 | -
Enoyl-Coa Hydratase (C6:0) | (S)-Hydroxyhexanoyl-CoA <-> H2O + (2E)-Hexenoyl-CoA | cytosol | 4.2.1.-, 4.2.1.17, 4.2.1.74 | lsh:CAB17_08795 or dex:HWD60_13890 or llo:LLO_1816 | -
3-ketoacyl-CoA thiolase | CoA + 3-Oxododecanoyl-CoA <-> Acetyl-CoA + Decanoyl-CoA | cytosol | 2.3.1.16 | llo:LLO_2330 | -
Acetyl-Coa C-Acyltransferase, Putative / 3-Ketoacyl-Coa Thiolase, Putative | Acetyl-CoA + Hexanoyl-CoA <-> CoA + 3-Oxooctanoyl-CoA | cytosol | 2.3.1.16 | llo:LLO_2330 | -
3-Hydroxyacyl-Coa Dehydrogenase (C8:0) | 3-Oxooctanoyl-CoA + NADH + H+ <-> NAD + (S)-Hydroxyoctanoyl-CoA | cytosol | 1.1.1.211, 1.1.1.35 | llo:LLO_1816 or llo:LLO_2331 | -
Enoyl-Coa Hydratase (C8:0) | (S)-Hydroxyoctanoyl-CoA <-> H2O + (2E)-Octenoyl-CoA | cytosol | 4.2.1.17, 4.2.1.74 | lsh:CAB17_08795 or dex:HWD60_13890 or llo:LLO_1816 | -
3-ketoacyl-CoA thiolase | CoA + 3-Oxotetradecanoyl-CoA <-> Acetyl-CoA + Lauroyl-CoA | cytosol | 2.3.1.16 | llo:LLO_2330 | -
3-ketoacyl-CoA thiolase | CoA + 3-Oxodecanoyl-CoA <-> Acetyl-CoA + Octanoyl-CoA | cytosol | 2.3.1.16 | llo:LLO_2330 | -
3-Hydroxyacyl-Coa Dehydrogenase (C16:0) | 3-Oxopalmitoyl-CoA + NADH + H+ <-> NAD + (S)-3-Hydroxyhexadecanoyl-CoA | cytosol | 1.1.1.211, 1.1.1.35 | llo:LLO_1816 or llo:LLO_2331 | -
Enoyl-Coa Hydratase (C16:0) | (S)-3-Hydroxyhexadecanoyl-CoA <-> H2O + (2E)-Hexadecenoyl-CoA | cytosol | 4.2.1.17, 4.2.1.74 | lsh:CAB17_08795 or dex:HWD60_13890 or llo:LLO_1816 | -
Hexadecanoyl-Coa:Nadp+ Trans-2-Oxidoreductase; | NADPH + H+ + (2E)-Hexadecenoyl-CoA -> NADP + Palmitoyl-CoA | cytosol | 1.3.1.38, 1.3.1.8 | - | -
Palmitoyl-Coa Deacylase | H2O + Palmitoyl-CoA -> CoA + H+ + Palmitate | cytosol | 3.1.2.2, 3.1.2.22 | cmp:Cha6605_3522 | -
3-Hydroxyacyl-Coa Dehydrogenase (C10:0) | 3-Oxodecanoyl-CoA + NADH + H+ <-> NAD + (S)-Hydroxydecanoyl-CoA | cytosol | 1.1.1.211, 1.1.1.35 | llo:LLO_2331 | -
Enoyl-Coa Hydratase (C10:0) | (S)-Hydroxydecanoyl-CoA <-> H2O + (2E)-Decenoyl-CoA | cytosol | 4.2.1.17, 4.2.1.74 | lsh:CAB17_08795 or dex:HWD60_13890 or llo:LLO_1816 | -

Genes: llo:LLO_1817, llo:LLO_1078, llo:LLO_2330, lsh:CAB17_08795, dex:HWD60_13890, llo:LLO_1816, llo:LLO_0419, llo:LLO_p0045, lpo:LPO_p0082, llo:LLO_0418, cmp:Cha6605_3522, llo:LLO_2331